Homologous recombination - Yersinia enterocolitica subsp. palearctica Y11 (serotype:0:3)
KEGG pathway yey03440
Organism: Yersinia enterocolitica subsp. palearctica Y11 (serotype:0:3) (Prokaryotes > Bacteria > Enterobacteria > Yersinia)
Projected from a reference pathway through KEGG orthologs, so not all of it need apply to this organism.
Class: Genetic Information Processing > Replication and repair

[Genes]
- Y11_36751: polyribonucleotide nucleotidyltransferase [K00962; EC 2.7.7.8]
- Y11_11841: crossover junction endodeoxyribonuclease RuvC [K01159; EC 3.1.21.10]
- Y11_27541: replicative DNA helicase [K02314; EC 5.6.2.3]
- Y11_25091: DNA primase [K02316; EC 2.7.7.101]
- Y11_29411: DNA polymerase I [K02335; EC 2.7.7.7]
- Y11_41171: DNA polymerase III alpha subunit [K02337; EC 2.7.7.7]
- Y11_30081: DNA polymerase III beta subunit [K02338; EC 2.7.7.7]
- Y11_37331: DNA polymerase III chi subunit [K02339; EC 2.7.7.7]
- Y11_19201: DNA polymerase III delta subunit [K02340; EC 2.7.7.7]
- Y11_05341: DNA polymerase III delta prime subunit [K02341; EC 2.7.7.7]
- Y11_41501: DNA polymerase III epsilon subunit [K02342; EC 2.7.7.7]
- Y11_20061: DNA polymerase III subunits gamma and tau [K02343; EC 2.7.7.7]
- Y11_37971: DNA polymerase III psi subunit [K02344; EC 2.7.7.7]
- Y11_06481: DNA polymerase III theta subunit [K02345; EC 2.7.7.7]
- Y11_36281: primosomal replication protein N [K02686]
- Y11_27491: single-strand DNA-binding protein [K03111]
- Y11_11191: DNA topoisomerase III [K03169; EC 5.6.2.1]
- Y11_21051: exonuclease SbcC [K03546]
- Y11_21041: DNA repair protein SbcD/Mre11 [K03547]
- Y11_11831: holliday junction DNA helicase RuvA [K03550]
- Y11_11821: holliday junction DNA helicase RuvB [K03551; EC 5.6.2.4]
- Y11_22181: recombination protein RecA [K03553]
- Y11_22171: regulatory protein [K03565]
- exodeoxyribonuclease (Y11_40771): RecD [K03581; EC 3.1.11.5]
- exodeoxyribonuclease (Y11_40761): RecB [K03582; EC 3.1.11.5]
- exodeoxyribonuclease (Y11_40741): RecC [K03583; EC 3.1.11.5]
- Y11_42381: DNA repair protein RecO (recombination protein O) [K03584]
- Y11_30091: DNA replication and repair protein RecF [K03629]
- Y11_42141: DNA repair protein RecN (Recombination protein N) [K03631]
- Y11_34031: ATP-dependent DNA helicase RecQ [K03654; EC 5.6.2.4]
- Y11_29191: ATP-dependent DNA helicase RecG [K03655; EC 5.6.2.4]
- Y11_33951: ATP-dependent DNA helicase UvrD/PcrA [K03657; EC 5.6.2.4]
- Y11_28181: helicase PriA essential for oriC/DNAA-independent DNA replication [K04066; EC 5.6.2.4]
- Y11_20091: primosomal replication protein N'' [K04067]
- Y11_20041: recombination protein RecR [K06187]
- Y11_40091: single-stranded-DNA-specific exonuclease [K07462; EC 3.1.-.-]
